Lreu_ra_me (Lactobacillus_reuteri_MM41A_GEM): (5Z)-dodecenoate biosynthesis I
Organism: Limosilactobacillus reuteri
4 reactions and 4 genes.

- (R)-3-Hydroxydecanoyl-[acyl-carrier protein] → O-(S-2E-decenoylpantetheine-4'-phosphoryl)-L-serine residue + H2O in the unknownCompartment1. (R)3-hydroxydecenoyl-[acp]-[acyl-carrier protein]hydro-lyase (trans-Delta2-decenoyl-[acyl-carrier-protein]-forming);(R)-3-hydroxydecanoyl-[acp] dehydratase;(3R)-3-hydroxydecanoyl-[acyl-carrier protein] dehydratase;3-hydroxydecanoyl-[acp] dehydrase;(3R)-3-hydroxydecanoyl-[acp] dehydratase;3-hydroxydecanoyl-[acyl-carrier-protein] dehydratase, encoded by MBLCLPDI_01081 or MBLCLPDI_01089.
- O-(S-2E-decenoylpantetheine-4'-phosphoryl)-L-serine residue ⇌ Cis-delta-3-decenoyl-ACPs in the unknownCompartment1. trans-2-decenoyl-ACP isomerase;(2E)-dec-2-enoyl-[acp] isomerase;trans-2-decenoyl-[acyl-carrier-protein] isomerase;trans-2-decenoyl-[acyl-carrier protein] isomerase, encoded by MBLCLPDI_01081 or MBLCLPDI_01089.
- Cis-delta-3-decenoyl-ACPs + Malonyl-acyl-carrierprotein- + H+ → Acyl carrier protein + CO2 + O-[S-3-oxo-(5Z-dodecenoylpantetheine)-4'-phosphoryl]-L-serine residue in the unknownCompartment1. (5Z)-3-oxo-dodec-5-enoyl-[acp] synthase;beta-keto-cis-Delta5-dodecenoyl-[acp] synthase, encoded by MBLCLPDI_01083. PMID 11566998.
- NADH + H+ + O-[S-(2E,5Z-dodecadienoylpantetheine)-4'-phosphoryl]-L-serine residue → Cis-Delta5-dodecenoyl-ACPs + NAD+ in the unknownCompartment1. cis-Delta5-dodecenoyl-[acp]:NAD+ oxidoreductase, encoded by MBLCLPDI_01077.

Genes: MBLCLPDI_01081, MBLCLPDI_01089, MBLCLPDI_01077, MBLCLPDI_01083